Valine, leucine and isoleucine degradation in Faecalibacterium prausnitzii 8 (metagenomic species pangenome msp_0345)
Subsystem of Gut microbiome atlas model msp_0345, a genome-scale metabolic model of Faecalibacterium prausnitzii 8 (metagenomic species pangenome msp_0345). It holds 5 reactions.
The model file names no subsystems; reactions are grouped by the subsystem or pathway that their identifiers have in BiGG, VMH, KEGG or MetaCyc, so a group may be only a fragment of its pathway.

1. L-Leucine:2-oxoglutarate aminotransferase (rxn00806), EC 2.6.1.42, 2.6.1.6, 2.6.1.67
   2-Oxoglutarate + L-Leucine ⇌ L-Glutamate + 4MOP  (cytosol)

2. L-Valine:2-oxoglutarate aminotransferase (rxn00903), EC 2.6.1.42, 2.6.1.6
   2-Oxoglutarate + L-Valine ⇌ L-Glutamate + 3-Methyl-2-oxobutanoate  (cytosol)

3. L-Isoleucine:2-oxoglutarate aminotransferase (rxn01575), EC 2.6.1.42
   2-Oxoglutarate + L-Isoleucine ⇌ L-Glutamate + 3MOP  (cytosol)

4. Propanoyl-CoA:carbon-dioxide ligase (ADP-forming) (rxn01355), EC 6.4.1.3
   ATP + Propionyl-CoA + H2CO3 → ADP + Phosphate + H+ + D-methylmalonyl-CoA  (cytosol)

5. (S)-Methylmalonate semialdehyde:NAD+ oxidoreductase (rxn02729), EC 1.2.1.3
   H2O + NAD + 3-Oxo-2-methylpropanoate → NADH + 2 H+ + Methylmalonate  (cytosol)